Gut microbiome atlas model msp_0968c: Taurine and hypotaurine metabolism
Organism: Veillonella magna (metagenomic species pangenome msp_0968c)
4 reactions.
The model file names no subsystems; reactions are grouped by the subsystem or pathway that their identifiers have in BiGG, VMH, KEGG or MetaCyc, so a group may be only a fragment of its pathway.

- Phosphate + Acetyl-CoA + H+ <=> CoA + Acetylphosphate in the cytosol. Acetyl-CoA:orthophosphate acetyltransferase (EC 2.3.1.8), no gene assigned.
- ADP + Acetylphosphate => ATP + Acetate + H+ in the cytosol. ATP:acetate phosphotransferase (EC 2.7.2.1, 2.7.2.15), no gene assigned.
- H2O + NAD + 3-Sulfinoalanine => NADH + H+ + L-Cysteate in the cytosol. rxn01758, no gene assigned.
- H+ + Taurine + (5-L-Glutamyl)-peptide <=> 5-Glutamyl-taurine + Peptide in the cytosol. (5-Glutamyl)-peptide:amino-acid 5-glutamyltransferase (EC 2.3.2.2), no gene assigned.